L-ornithine biosynthesis I in an organism or community that the file does not name
Subsystem of GCA_003697165.2 (dienerlab/2026_strain_course), a genome-scale metabolic model of an organism or community that the file does not name. It holds 6 reactions and 9 genes.

reaction | equation | compartment | EC | gene rule | PMID
rxn00469_c0: N2-Acetyl-L-ornithine amidohydrolase | H2O + N-Acetylornithine <=> Acetate + Ornithine | cytosol | 3.5.1.16 | CP033092_2_4327 | -
rxn15972_c0: N-acetyl-L-citrulline amidohydrolase | H2O + N-Acetyl-L-citrulline <=> Acetate + Citrulline | cytosol | 3.5.1.16 | CP033092_2_4327 | -
rxn01637_c0: N2-Acetyl-L-ornithine:2-oxoglutarate aminotransferase | 2-Oxoglutarate + N-Acetylornithine <=> L-Glutamate + 2-Acetamido-5-oxopentanoate | cytosol | 2.6.1.11 | CP033092_2_1141 or CP033092_2_2139 or CP033092_2_362 or CP033092_2_628 | -
rxn00192_c0: Acetyl-CoA:L-glutamate N-acetyltransferase | L-Glutamate + Acetyl-CoA => H+ + CoA + N-Acetyl-L-glutamate | cytosol | 2.3.1.1 | CP033092_2_4324 or CP033092_2_961 | -
rxn01917_c0: ATP:N-acetyl-L-glutamate 5-phosphotransferase | ATP + N-Acetyl-L-glutamate <=> ADP + n-acetylglutamyl-phosphate | cytosol | 2.7.2.8 | CP033092_2_4325 | -
rxn02465_c0: N-acetyl-L-glutamate-5-semialdehyde:NADP+ 5-oxidoreductase (phosphrylating) | Phosphate + NADP + 2-Acetamido-5-oxopentanoate <=> H+ + NADPH + n-acetylglutamyl-phosphate | cytosol | 1.2.1.38 | CP033092_2_4326 | -